Arginine and proline metabolism in Mannheimia haemolytica M42548
Subsystem of KBase model GCF_000376645.1, a genome-scale metabolic model of Mannheimia haemolytica M42548. It holds 17 reactions and 15 genes.
The model file names no subsystems; reactions are grouped by the subsystem or pathway that their identifiers have in BiGG, VMH, KEGG or MetaCyc, so a group may be only a fragment of its pathway.

1. Proline dehydrogenase (rxn09188_c0), EC 1.5.99.8
   FAD + L-Proline ⇌ FADH2 + 1-Pyrroline-5-carboxylate  (cytosol)
   Genes: MHH_RS17970

2. L-Proline:NADP+ 5-oxidoreductase (rxn00931_c0), EC 1.5.1.2
   NADP + L-Proline ⇌ NADPH + 2 H+ + 1-Pyrroline-5-carboxylate  (cytosol)
   Genes: MHH_RS14080
   KEGG R01251

3. L-Proline:NAD+ 5-oxidoreductase (rxn00929_c0), EC 1.5.1.2
   NAD + L-Proline ⇌ NADH + 2 H+ + 1-Pyrroline-5-carboxylate  (cytosol)
   Genes: MHH_RS14080
   KEGG R01248

4. N2-Acetyl-L-ornithine:2-oxoglutarate aminotransferase (rxn01637_c0), EC 2.6.1.11
   2-Oxoglutarate + N-Acetylornithine ⇌ L-Glutamate + 2-Acetamido-5-oxopentanoate  (cytosol)
   Genes: MHH_RS26590
   KEGG R02283

5. ATP:L-glutamate 5-phosphotransferase (rxn00179_c0), EC 2.7.2.11
   ATP + L-Glutamate ⇌ ADP + L-Glutamyl 5-phosphate  (cytosol)
   Genes: MHH_RS21215 and MHH_RS21490 and MHH_RS21495
   KEGG R00239

6. L-glutamate-5-semialdehyde:NADP+ 5-oxidoreductase (phosphorylating) (rxn02373_c0), EC 1.2.1.41
   NADPH + H+ + L-Glutamyl 5-phosphate → NADP + Phosphate + L-Glutamate5-semialdehyde  (cytosol)
   Genes: MHH_RS15010
   KEGG R03313

7. L-glutamate 5-semialdehyde dehydratase (spontaneous) (rxn02374_c0)
   L-Glutamate5-semialdehyde → H2O + H+ + 1-Pyrroline-5-carboxylate  (cytosol)
   KEGG R03314

8. L-Ornithine:2-oxo-acid aminotransferase (rxn00467_c0), EC 2.6.1.13
   2-Oxoglutarate + Ornithine ⇌ L-Glutamate + L-Glutamate5-semialdehyde  (cytosol)
   Genes: MHH_RS17980
   KEGG R00667

9. Acetyl-CoA:L-glutamate N-acetyltransferase (rxn00192_c0), EC 2.3.1.1
   Acetyl-CoA + L-Glutamate → CoA + H+ + N-Acetyl-L-glutamate  (cytosol)
   Genes: MHH_RS23785
   KEGG R00259

10. ATP:N-acetyl-L-glutamate 5-phosphotransferase (rxn01917_c0), EC 2.7.2.8
   ATP + N-Acetyl-L-glutamate ⇌ ADP + n-acetylglutamyl-phosphate  (cytosol)
   Genes: MHH_RS26595
   KEGG R02649

11. N-acetyl-L-glutamate-5-semialdehyde:NADP+ 5-oxidoreductase (phosphrylating) (rxn02465_c0), EC 1.2.1.38
   NADPH + H+ + n-acetylglutamyl-phosphate → NADP + Phosphate + 2-Acetamido-5-oxopentanoate  (cytosol)
   Genes: MHH_RS26600
   KEGG R03443

12. L-Glutamate 5-semialdehyde:NAD+ oxidoreductase (rxn00183_c0), EC 1.2.1.88, 1.5.1.12
   H2O + NAD + L-Glutamate5-semialdehyde → NADH + L-Glutamate + 2 H+  (cytosol)
   Genes: MHH_RS17970
   KEGG R00245

13. N2-Acetyl-L-ornithine amidohydrolase (rxn00469_c0), EC 3.5.1.14, 3.5.1.16
   H2O + N-Acetylornithine ⇌ Acetate + Ornithine  (cytosol)
   Genes: MHH_RS14100
   KEGG R00669

14. Carbamoyl-phosphate:L-ornithine carbamoyltransferase (rxn01019_c0), EC 2.1.3.3
   Ornithine + Carbamoylphosphate → Phosphate + H+ + Citrulline  (cytosol)
   Genes: MHH_RS14915
   KEGG R01398

15. L-ornithine carboxy-lyase (putrescine-forming) (rxn00470_c0), EC 4.1.1.17
   Ornithine + H+ → CO2 + Putrescine  (cytosol)
   KEGG R00670

16. trans-4-Hydroxy-L-proline:(acceptor) oxidoreductase (rxn02359_c0), EC 1.5.-.-
   FAD + trans-4-Hydroxy-L-proline ⇌ FADH2 + 3-Hydroxy-L-1-pyrroline-5-carboxylate  (cytosol)
   Genes: MHH_RS17970
   KEGG R03295

17. Urea-1-carboxylate amidohydrolase (rxn00002_c0), EC 3.5.1.54
   H2O + 3 H+ + Allophanate → 2 CO2 + 2 NH3  (cytosol)
   Genes: MHH_RS18940 and MHH_RS18935
   KEGG R00005

Genes: MHH_RS21215, MHH_RS21490, MHH_RS21495, MHH_RS23785, MHH_RS17970, MHH_RS26590, MHH_RS26595, MHH_RS14080, MHH_RS14100, MHH_RS15010, MHH_RS17980, MHH_RS26600, MHH_RS18940, MHH_RS18935, MHH_RS14915